KBase model GCF_000022085.1: Inorganic Ion Transport and Metabolism
Organism: Methylobacterium nodulans ORS 2060
13 reactions and 33 genes.
The model file names no subsystems; reactions are grouped by the subsystem or pathway that their identifiers have in BiGG, VMH, KEGG or MetaCyc, so a group may be only a fragment of its pathway.

reaction | equation | compartment | EC | gene rule | PMID
nitrite transport in via proton symport, reversible | H+ [extracellular space] + Nitrite [extracellular space] <=> H+ [cytosol] + Nitrite [cytosol] | several | - | MNOD_RS36635 and MNOD_RS07005 and MNOD_RS06950 and MNOD_RS10265 and MNOD_RS36565 and MNOD_RS25295 and MNOD_RS11610 and MNOD_RS08180 and MNOD_RS36615 and MNOD_RS10280 and MNOD_RS35665 | -
Cadmium-translocating P-type ATPase | H2O [cytosol] + ATP [cytosol] + Cd2+ [cytosol] => ADP [cytosol] + Phosphate [cytosol] + H+ [cytosol] + Cd2+ [extracellular space] | several | 3.6.3.3, 3.6.3.46, 3.A.3.-.- | MNOD_RS29165 and MNOD_RS38340 and MNOD_RS38955 and MNOD_RS03890 and MNOD_RS38805 | -
FMNH2-dependent monooxygenase (sulfoacetate) | O2 + FMNH2 + Sulfoacetate => H2O + Glyoxalate + FMN + H+ + Sulfite | cytosol | - | MNOD_RS25230 | -
phosphate-transporting ATPase | H2O [cytosol] + ATP [cytosol] + Phosphate [extracellular space] <=> ADP [cytosol] + 2 Phosphate [cytosol] + H+ [cytosol] | several | 3.6.3.27, 3.A.1.7.-, 7.3.2.1 | MNOD_RS00650 and MNOD_RS35160 and MNOD_RS35165 and MNOD_RS35155 and MNOD_RS35150 | -
zinc transport via ABC system | H2O [cytosol] + ATP [cytosol] + Zn2+ [extracellular space] => ADP [cytosol] + Phosphate [cytosol] + Zn2+ [cytosol] + H+ [cytosol] | several | 3.A.1.15.-, 7.2.2.s | MNOD_RS27080 and MNOD_RS13800 and MNOD_RS26430 and MNOD_RS26435 | -
K(+)-importing ATPase | H2O [cytosol] + ATP [cytosol] + K+ [extracellular space] => ADP [cytosol] + Phosphate [cytosol] + H+ [cytosol] + K+ [cytosol] | several | 3.6.3.10, 3.6.3.12, 7.2.2.d | MNOD_RS00955 or MNOD_RS00945 or MNOD_RS00960 | -
FMN-dependent monooxygenase (taurine) | O2 + Taurine + FMNH2 => H2O + FMN + H+ + Sulfite + Aminoacetaldehyde | cytosol | 1.14.14.5 | MNOD_RS25230 | -
sulfate-transporting ATPase | H2O [cytosol] + ATP [cytosol] + Sulfate [extracellular space] => ADP [cytosol] + Phosphate [cytosol] + Sulfate [cytosol] + H+ [cytosol] | several | 3.6.3.25 | MNOD_RS08670 and MNOD_RS08665 and MNOD_RS08660 and MNOD_RS08675 | -
ATP phosphohydrolase (ferric-ion-transporting) | H2O [cytosol] + ATP [cytosol] + fe3 [extracellular space] => ADP [cytosol] + Phosphate [cytosol] + H+ [cytosol] + fe3 [cytosol] | several | 3.6.3.30, 7.2.2.e | - | -
Mercury (Hg+2) ABC transporter | H2O [cytosol] + ATP [cytosol] + Hg2+ [cytosol] => ADP [cytosol] + Phosphate [cytosol] + H+ [cytosol] + Hg2+ [extracellular space] | several | - | MNOD_RS29165 and MNOD_RS38340 and MNOD_RS38955 and MNOD_RS03890 and MNOD_RS38805 | -
FMNH2-dependent monooxygenase (ethanesulfonate) | O2 + FMNH2 + ethanesulfonate => H2O + FMN + H+ + Acetaldehyde + Sulfite | cytosol | - | MNOD_RS25230 | -
thiosulfate transport via ABC system | H2O [cytosol] + ATP [cytosol] + H2S2O3 [extracellular space] => ADP [cytosol] + Phosphate [cytosol] + H+ [cytosol] + H2S2O3 [cytosol] | several | 3.6.3.25, 7.3.2.d | MNOD_RS08675 or MNOD_RS08660 | -
FMNH2-dependent monooxygenase | O2 + FMNH2 + Isethionate => H2O + FMN + H+ + Sulfite + Glycolaldehyde | cytosol | 1.14.14.5 | MNOD_RS25230 | -